TCA cycle V (2-oxoglutarate:ferredoxin oxidoreductase) in Blautia obeum ATCC 29174
Subsystem of Generated by homology with MetaCyc database (JunGeng/Microbiota-D3), a genome-scale metabolic model of Blautia obeum ATCC 29174. It holds 3 reactions and 4 genes.

1. fumarase;fumarate hydratase;fumarase C;fumarase A;fumarase B, EC 4.2.1.2
   (S)-malate <=> fumarate + H2O  (system)
   Genes: NQ503_RS07670 [WP_005423485.1]

2. citrate synthase, EC 2.3.3.16, 2.3.3.1
   acetyl-CoA + oxaloacetate + H2O => citrate + CoA + H+  (system)
   Genes: NQ503_RS11020 [WP_005427564.1] or NQ503_RS13350 [WP_005427614.1]

3. isocitrate dehydrogenase;NADP-dependent isocitrate dehydrogenase;NADP+-dependent isocitrate dehydrogenase, EC 1.1.1.42
   NADP+ + D-threo-isocitrate <=> 2-oxoglutarate + CO2 + NADPH  (system)
   Genes: NQ503_RS07845 [WP_044925189.1]

Genes: NQ503_RS07670, NQ503_RS11020, NQ503_RS13350, NQ503_RS07845